Cardiolipin Biosynthesis CL(a-13:0/i-22:0/i-18:0/i-21:0) (SMP0048708, PW049615)

Organism: Homo sapiens
Category: Disease

Summary
Cardiolipin (CL) is an important component of the inner mitochondrial membrane where it constitutes about 20% of the total lipid composition. It is essential for the optimal function of numerous enzymes that are involved in mitochondrial energy metabolism. (Wikipedia) Cardiolipin biosynthesis occurs mainly in the mitochondria, but there also exists an alternative synthesis route for CDP-diacylglycerol that takes place in the endoplasmic reticulum. This second route may supplement this pathway. All membrane-localized enzymes are coloured dark green in the image. First, dihydroxyacetone phosphate (or glycerone phosphate) from glycolysis is used by the cytosolic enzyme glycerol-3-phosphate dehydrogenase [NAD(+)] to synthesize sn-glycerol 3-phosphate. Second, the mitochondrial outer membrane enzyme glycerol-3-phosphate acyltransferase esterifies an acyl-group to the sn-1 position of sn-glycerol 3-phosphate to form 1-acyl-sn-glycerol 3-phosphate (lysophosphatidic acid or LPA). Third, the enzyme 1-acyl-sn-glycerol-3-phosphate acyltransferase converts LPA into phosphatidic acid (PA or 1,2-diacyl-sn-glycerol 3-phosphate) by esterifying an acyl-group to the sn-2 position of the glycerol backbone. PA is then transferred to the inner mitochondrial membrane to continue cardiolipin synthesis. Fourth, magnesium-dependent phosphatidate cytidylyltransferase catalyzes the conversion of PA into CDP-diacylglycerol. Fifth, CDP-diacylglycerol--glycerol-3-phosphate 3-phosphatidyltransferase synthesizes phosphatidylglycerophosphate (PGP). Sixth, phosphatidylglycerophosphatase and protein-tyrosine phosphatase dephosphorylates PGP to form phosphatidylglycerol (PG). Last, cardiolipin synthase catalyzes the synthesis of cardiolipin by transferring a phosphatidyl group from a second CDP-diacylglycerol to PG. It requires a divalent metal cation cofactor. Newly synthesized cardiolipins undergo remodeling, a process carried out by the enzyme tafazzin. A mutated tafazzin gene disrupts this post-synthetic remodeling and causes Barth syndrome (BTHS), an X-linked human disease (PMID: 16973164). BTHS patients seem to lack acyl specificity and consequently, many potential cardiolipin species can exist (PMID: 16226238).

Proteins
Phosphatidate cytidylyltransferase 2 (CDS2, O95674); Cardiolipin synthase (CRLS1, Q9UJA2); CDP-diacylglycerol--glycerol-3-phosphate 3-phosphatidyltransferase, mitochondrial (PGS1, Q32NB8); Glycerol-3-phosphate acyltransferase 1, mitochondrial (GPAM, Q9HCL2); Glycerol-3-phosphate dehydrogenase [NAD(+)], cytoplasmic (GPD1, P21695); Phosphatidylglycerophosphatase and protein-tyrosine phosphatase 1 (PTPMT1, Q8WUK0); 1-acyl-sn-glycerol-3-phosphate acyltransferase epsilon (AGPAT5, Q9NUQ2)

Metabolites
Anteisotridecanoyl-CoA; CDP-DG(a-13:0/i-22:0); CDP-DG(i-18:0/i-21:0); CL(a-13:0/i-22:0/i-18:0/i-21:0); Coenzyme A; Cytidine monophosphate; Cytidine triphosphate; Dihydroxyacetone phosphate; Glycerol 3-phosphate; Hydrogen Ion; Isodocosanoyl-CoA; LPA(a-13:0/0:0); NAD; NADH; PA(a-13:0/i-22:0); PG(a-13:0/i-22:0); PGP(a-13:0/i-22:0); Phosphate; Pyrophosphate; Water

Steps
1. NADH + Dihydroxyacetone phosphate + Hydrogen Ion => NAD + Glycerol 3-phosphate; enzyme: Glycerol-3-phosphate dehydrogenase [NAD(+)], cytoplasmic (GPD1)
2. Anteisotridecanoyl-CoA + Glycerol 3-phosphate => Coenzyme A + LPA(a-13:0/0:0); enzyme: Glycerol-3-phosphate acyltransferase 1, mitochondrial (GPAM)
3. LPA(a-13:0/0:0) + Isodocosanoyl-CoA => Coenzyme A + PA(a-13:0/i-22:0); enzyme: 1-acyl-sn-glycerol-3-phosphate acyltransferase epsilon (AGPAT5)
4. Cytidine triphosphate + PA(a-13:0/i-22:0) => CDP-DG(a-13:0/i-22:0) + Pyrophosphate; enzyme: Phosphatidate cytidylyltransferase 2 (CDS2); EC 2.7.7.41
5. CDP-DG(a-13:0/i-22:0) + Glycerol 3-phosphate => PGP(a-13:0/i-22:0) + Cytidine monophosphate; enzyme: CDP-diacylglycerol--glycerol-3-phosphate 3-phosphatidyltransferase, mitochondrial (PGS1); EC 2.7.8.5
6. PGP(a-13:0/i-22:0) + Water => PG(a-13:0/i-22:0) + Phosphate; enzyme: Phosphatidylglycerophosphatase and protein-tyrosine phosphatase 1 (PTPMT1)
7. CDP-DG(i-18:0/i-21:0) + PG(a-13:0/i-22:0) => Cytidine monophosphate + CL(a-13:0/i-22:0/i-18:0/i-21:0); enzyme: Cardiolipin synthase (CRLS1)

Linked pathways
Glycolysis via Dihydroxyacetone phosphate

References
PMID 16678169, PMID 21173190, PMID 22409430, PMID 18238778, PMID 16460752, PMID 24549054, PMID 7772607, PMID 14702039, PMID 17974005